One subsystem of iNpar (maureencarey/paradigm), a genome-scale metabolic model of an organism or community that the file does not name: 20 reactions and 5 genes.
The model file names no subsystems; reactions are grouped by the subsystem or pathway that their identifiers have in BiGG, VMH, KEGG or MetaCyc, so a group may be only a fragment of its pathway.

1. Glucose-6-phosphate isomerase, EC 5.3.1.9
   D-Glucose 6-phosphate => D-Fructose 6-phosphate  (cytoplasm)

2. Phosphofructokinase, EC 2.7.1.11
   ATP + D-Fructose 6-phosphate => ADP + D-Fructose 1,6-bisphosphate + H+  (cytoplasm)

3. Glucose 6 phosphate isomerase, EC 5.3.1.9
   Beta D glucose 6 phosphate => D-Fructose 6-phosphate  (cytoplasm)
   Genes: NEPG_00442

4. Glucose-6-phosphate isomerase (g6p-B), EC 5.3.1.9
   Beta D glucose 6 phosphate => Beta-D-Fructose 6-phosphate  (cytoplasm)
   Genes: NEPG_00442

5. Phosphofructokinase, EC 2.7.1.11
   ATP + Beta-D-Fructose 6-phosphate => ADP + Beta-D-Fructose 1,6-bisphosphate + H+  (cytoplasm)
   Genes: NEPG_01496

6. Fructose-bisphosphate aldolase, flagellar, EC 4.1.2.13
   Beta-D-Fructose 1,6-bisphosphate => Dihydroxyacetone phosphate + Glyceraldehyde 3-phosphate  (cytoplasm)

7. Triose-phosphate isomerase, EC 5.3.1.1
   Dihydroxyacetone phosphate => Glyceraldehyde 3-phosphate  (cytoplasm)

8. Glyceraldehyde-3-phosphate dehydrogenase, EC 1.2.1.12, 1.2.1.59
   Glyceraldehyde 3-phosphate + NAD+ + Phosphate => 3-Phospho-D-glyceroyl phosphate + H+ + NADH  (cytoplasm)

9. Diphosphoglyceromutase, EC 5.4.2.4
   3-Phospho-D-glyceroyl phosphate => 2 3 Disphospho D glycerate + H+  (cytoplasm)

10. Glyceraldehyde-3-phosphate dehydrogenase (NAD(P)+) (phosphorylating), EC 1.2.1.59, 1.2.1.13
   3-Phospho-D-glyceroyl phosphate + H+ + NADPH => Glyceraldehyde 3-phosphate + NADP+ + Phosphate  (cytoplasm)
   Genes: NEPG_00563

11. Fructose-bisphosphate aldolase, mitochondria, EC 4.1.2.13
   Beta-D-Fructose 1,6-bisphosphate => Dihydroxyacetone phosphate + Glyceraldehyde 3-phosphate  (cytoplasm)

12. Fructose-bisphosphate aldolase, EC 4.1.2.13
   Beta-D-Fructose 1,6-bisphosphate => Dihydroxyacetone phosphate + Glyceraldehyde 3-phosphate  (cytoplasm)

13. Sn-Glycerol-3-phosphate:NAD+ 2-oxidoreductase Glycerophospholipid metabolism EC:1.1.1.8, EC 1.1.1.94
   Glycerol 3-phosphate + NAD+ => Dihydroxyacetone phosphate + H+ + NADH  (cytoplasm)
   Genes: NEPG_02124

14. Pyruvate kinase, EC 2.7.1.40
   ADP + H+ + Phosphoenolpyruvate => ATP + Pyruvate  (cytoplasm)

15. Pyruvate dehydrogenase, EC 2.3.1.12, 1.8.1.4, 1.2.4.1, 1.2.1.51
   CoA + NAD+ + Pyruvate => Acetyl-CoA + CO2 + NADH  (cytoplasm)

16. Enolase, EC 4.2.1.11
   D-Glycerate 2-phosphate => H2O + Phosphoenolpyruvate  (cytoplasm)

17. Phosphoglycerate mutase, EC 5.4.2.1, 5.4.2.12, 5.4.2.11
   D-Glycerate 2-phosphate => 3-Phospho-D-glycerate  (cytoplasm)

18. Phosphoglycerate kinase, EC 2.7.2.3
   3-Phospho-D-glycerate + ATP => 3-Phospho-D-glyceroyl phosphate + ADP  (cytoplasm)

19. Phosphoglycerate mutase, flagellar, EC 5.4.2.1, 5.4.2.12, 5.4.2.11
   3-Phospho-D-glycerate => D-Glycerate 2-phosphate  (cytoplasm)
   Genes: NEPG_02523

20. Phosphoglycerate mutase, mitochondria, EC 5.4.2.1, 5.4.2.12, 5.4.2.11
   3-Phospho-D-glycerate => D-Glycerate 2-phosphate  (cytoplasm)
   Genes: NEPG_02523

Genes: NEPG_00442, NEPG_00563, NEPG_01496, NEPG_02523, NEPG_02124

Subsystem: Glycolysis / Gluconeogenesis